Lactobacillus jensenii 115-3-CHN (Tjmoutinho/Lactobacillus): Pyrimidine metabolism
Organism: Lactobacillus jensenii
36 reactions and 25 genes.
The model file names no subsystems; reactions are grouped by the subsystem or pathway that their identifiers have in BiGG, VMH, KEGG or MetaCyc, so a group may be only a fragment of its pathway.

1. ATP:CMP phosphotransferase (rxn00364_c), EC 2.7.4.14, 2.7.4.25
   ATP + CMP + H+ <=> ADP + CDP  (cytosol)
   Genes: 575605_._3_._peg_._736

2. ATP:CDP phosphotransferase (rxn00409_c), EC 2.7.4.6
   ATP + CDP <=> ADP + CTP  (cytosol)
   Genes: 575605_._3_._peg_._1380

3. 2'-Deoxyuridine 5'-triphosphate:oxydized-thioredoxin 2'-oxidoreductase (rxn05235_c), EC 1.17.4.2
   CTP + trdrd => H2O + dCTP + trdox  (cytosol)
   Genes: 575605_._3_._peg_._1017

4. ATP:dCDP phosphotransferase (rxn01673_c), EC 2.7.4.6
   ATP + dCDP <=> ADP + dCTP  (cytosol)
   Genes: 575605_._3_._peg_._1380

5. dCTP aminohydrolase (dUMP-forming) (rxn05059_c), EC 3.5.4.30
   2 H2O + dCTP <=> PPi + NH3 + H+ + dUMP  (cytosol)
   Genes: 575605_._3_._peg_._172

6. ATP:deoxyuridine 5'-phosphotransferase (rxn01518_c), EC 2.7.1.21
   ATP + Deoxyuridine <=> ADP + H+ + dUMP  (cytosol)
   Genes: 575605_._3_._peg_._615

7. ATP:dUMP phosphotransferase (rxn01517_c), EC 2.7.4.4, 2.7.4.9
   ATP + H+ + dUMP <=> ADP + dUDP  (cytosol)
   Genes: 575605_._3_._peg_._308

8. ATP:dUDP phosphotransferase (rxn01678_c), EC 2.7.4.6
   ATP + dUDP <=> ADP + dUTP  (cytosol)
   Genes: 575605_._3_._peg_._1380

9. dUTP nucleotidohydrolase (rxn01519_c), EC 3.6.1.19, 3.6.1.23
   H2O + dUTP => PPi + 2 H+ + dUMP  (cytosol)
   Genes: 575605_._3_._peg_._862 or 575605_._3_._peg_._476

10. 5,10-Methylenetetrahydrofolate:dUMP C-methyltransferase (rxn01520_c), EC 2.1.1.45
   5-10-Methylenetetrahydrofolate + dUMP => dTMP + Dihydrofolate  (cytosol)
   Genes: 575605_._3_._peg_._220

11. ATP:thymidine 5'-phosphotransferase (rxn01143_c), EC 2.7.1.21
   ATP + Thymidine <=> ADP + H+ + dTMP  (cytosol)
   Genes: 575605_._3_._peg_._615

12. ATP:dTMP phosphotransferase (rxn01513_c), EC 2.7.4.12, 2.7.4.13, 2.7.4.9
   ATP + H+ + dTMP <=> ADP + dTDP  (cytosol)
   Genes: 575605_._3_._peg_._837

13. ATP:dTDP phosphotransferase (rxn01512_c), EC 2.7.4.6
   ATP + dTDP <=> ADP + TTP  (cytosol)
   Genes: 575605_._3_._peg_._1380

14. NADPH:oxidized-thioredoxin oxidoreductase (rxn05289_c), EC 1.6.4.5, 1.8.1.9
   NADPH + H+ + trdox <=> NADP + trdrd  (cytosol)
   Genes: 575605_._3_._peg_._451 or 575605_._3_._peg_._802

15. 2'-Deoxyuridine 5'-triphosphate:oxydized-thioredoxin 2'-oxidoreductase (rxn05236_c), EC 1.17.4.2
   UTP + trdrd => H2O + dUTP + trdox  (cytosol)
   Genes: 575605_._3_._peg_._1017

16. UTP:ammonia ligase(ADP-forming) (rxn00410_c), EC 6.3.4.2
   ATP + NH3 + UTP <=> ADP + Phosphate + CTP + 2 H+  (cytosol)
   Genes: 575605_._3_._peg_._968

17. ATP:dCMP phosphotransferase (rxn01219_c), EC 2.7.4.14, 2.7.4.25
   ATP + H+ + dCMP <=> ADP + dCDP  (cytosol)
   Genes: 575605_._3_._peg_._736

18. dCMP aminohydrolase (rxn01217_c), EC 3.5.4.12
   H2O + H+ + dCMP => NH3 + dUMP  (cytosol)
   Genes: 575605_._3_._peg_._983

19. ITP:cytidine 5'-phosphotransferase (rxn00707_c), EC 2.7.1.48
   ITP + Cytidine <=> CMP + H+ + IDP  (cytosol)
   Genes: 575605_._3_._peg_._736

20. ITP:uridine 5'-phosphotransferase (rxn00715_c), EC 2.7.1.48
   ITP + Uridine <=> H+ + IDP + UMP  (cytosol)
   Genes: 575605_._3_._peg_._84

21. GTP:uridine 5'-phosphotransferase (rxn00713_c), EC 2.7.1.48
   GTP + Uridine <=> GDP + H+ + UMP  (cytosol)
   Genes: 575605_._3_._peg_._84

22. ATP:UMP phosphotransferase (rxn00119_c), EC 2.7.4.14, 2.7.4.22, 2.7.4.4
   ATP + H+ + UMP <=> ADP + UDP  (cytosol)
   Genes: 575605_._3_._peg_._889 or 575605_._3_._peg_._308

23. ATP:uridine 5'-phosphotransferase (rxn00709_c), EC 2.7.1.48
   ATP + Uridine <=> ADP + H+ + UMP  (cytosol)
   Genes: 575605_._3_._peg_._84

24. GTP:cytidine 5'-phosphotransferase (rxn00369_c), EC 2.7.1.-, 2.7.1.48
   GTP + Cytidine <=> GDP + CMP + H+  (cytosol)
   Genes: 575605_._3_._peg_._84

25. 2',3'-Cyclic CMP 3'-nucleotidohydrolase (rxn02762_c), EC 3.1.4.16
   H2O + 2',3'-Cyclic CMP => H+ + 3'-CMP  (cytosol)
   Genes: 575605_._3_._peg_._721

26. 2',3'-Cyclic UMP 3'-nucleotidohydrolase (rxn02522_c), EC 3.1.4.16
   H2O + 2',3'-Cyclic UMP => H+ + 3'-UMP  (cytosol)
   Genes: 575605_._3_._peg_._721

27. hydrogen-carbonate:L-glutamine amido-ligase (ADP-forming, carbamate-phosphorylating) (rxn00414_c), EC 6.3.5.5
   H2O + 2 ATP + L-Glutamine + H2CO3 => 2 ADP + Phosphate + L-Glutamate + 2 H+ + Carbamoylphosphate  (cytosol)
   Genes: 575605_._3_._peg_._30 and 575605_._3_._peg_._31

28. ATP:cytidine 5'-phosphotransferase (rxn00365_c), EC 2.7.1.-, 2.7.1.213, 2.7.1.48
   ATP + Cytidine <=> ADP + CMP + H+  (cytosol)
   Genes: 575605_._3_._peg_._84

29. Deoxycytidine aminohydrolase (rxn01800_c), EC 3.5.4.14, 3.5.4.5
   H2O + H+ + Deoxycytidine => NH3 + Deoxyuridine  (cytosol)
   Genes: 575605_._3_._peg_._172 or 575605_._3_._peg_._315

30. Cytidine aminohydrolase (rxn01368_c), EC 3.5.4.5
   H2O + H+ + Cytidine => NH3 + Uridine  (cytosol)
   Genes: 575605_._3_._peg_._172 or 575605_._3_._peg_._315

31. Uridine:phosphate alpha-D-ribosyltransferase (rxn01366_c), EC 2.4.2.2, 2.4.2.3
   Phosphate + Uridine <=> Uracil + Ribose 1-phosphate  (cytosol)
   Genes: 575605_._3_._peg_._591

32. uracil hydro-lyase (adding D-ribose 5-phosphate;pseudouridine-5'-phosphate-forming) (rxn00776_c), EC 3.2.-.-, 4.2.1.70
   Uracil + ribose-5-phosphate => H2O + Pseudouridine 5'-phosphate  (cytosol)
   Genes: 575605_._3_._peg_._29 and 575605_._3_._peg_._640 and 575605_._3_._peg_._733

33. UMP:diphosphate phospho-alpha-D-ribosyltransferase (rxn00711_c), EC 2.4.2.9
   Uracil + PRPP => PPi + H+ + UMP  (cytosol)
   Genes: 575605_._3_._peg_._619

34. ATP:UDP phosphotransferase (rxn00117_c), EC 2.7.4.6
   ATP + UDP <=> ADP + UTP  (cytosol)
   Genes: 575605_._3_._peg_._1380

35. UTP:L-glutamine amido-ligase (ADP-forming) (rxn00412_c), EC 6.3.4.2
   H2O + ATP + L-Glutamine + UTP => ADP + Phosphate + L-Glutamate + CTP + 2 H+  (cytosol)
   Genes: 575605_._3_._peg_._968

36. UTP:cytidine 5'-phosphotransferase (rxn00368_c), EC 2.7.1.48
   UTP + Cytidine <=> UDP + CMP + H+  (cytosol)
   Genes: 575605_._3_._peg_._84